One subsystem of AGORA 1.03 Fusobacterium ulcerans ATCC 49185, a genome-scale metabolic model of Fusobacterium ulcerans ATCC 49185: 155 reactions and 169 genes (part 1 of 2).

1. 1,5-Diaminopentane (cadaverine) export
   1,5-Diaminopentane [cytosol] → 1,5-Diaminopentane [extracellular space]

2. Transport of 4-Aminobutyrate  via Proton Symport, Reversible
   4-Aminobutanoate [extracellular space] + H+ [extracellular space] ⇌ 4-Aminobutanoate [cytosol] + H+ [cytosol]

3. Acetoacetate Transport via Proton Symport
   acetoacetate [extracellular space] + H+ [extracellular space] ⇌ acetoacetate [cytosol] + H+ [cytosol]
   Genes: 469617.3.peg.1180 or 469617.3.peg.1284 or 469617.3.peg.675

4. Acetaldehyde Reversible Transport
   acetaldehyde [extracellular space] ⇌ acetaldehyde [cytosol]

5. N-Acetyl-D-glucosamine transport via PEP:Pyr PTS
   N-acetyl-D-glucosamine [extracellular space] + Phosphoenolpyruvate [cytosol] → N-acetyl-D-glucosamine 6-phosphate(2-) [cytosol] + pyruvate [cytosol]
   Genes: (469617.3.peg.1200 and 469617.3.peg.1884 and 469617.3.peg.1885) or (469617.3.peg.1200 and 469617.3.peg.1884 and 469617.3.peg.1885 and 469617.3.peg.2284 and 469617.3.peg.532 and 469617.3.peg.533 and 469617.3.peg.654) or (469617.3.peg.1884 and 469617.3.peg.1885 and 469617.3.peg.2284) or (469617.3.peg.1884 and 469617.3.peg.1885 and 469617.3.peg.654) or (469617.3.peg.2284 and 469617.3.peg.532 and 469617.3.peg.533) or (469617.3.peg.532 and 469617.3.peg.533 and 469617.3.peg.654)

6. Transport of Pyruvate Reversible via Proton Symport
   H+ [extracellular space] + pyruvate [extracellular space] ⇌ H+ [cytosol] + pyruvate [cytosol]

7. Acetate Reversible Transport via Proton Symport
   acetate [extracellular space] + H+ [extracellular space] ⇌ acetate [cytosol] + H+ [cytosol]

8. Adenosylcobalamin transport via ABC system
   Adenosylcobalamin [extracellular space] + ATP [cytosol] + H2O [cytosol] → Adenosylcobalamin [cytosol] + ADP [cytosol] + H+ [cytosol] + phosphate [cytosol]
   Genes: (469617.3.peg.2289 and 469617.3.peg.2534) or (469617.3.peg.2534 and 469617.3.peg.2535)

9. L-alanyl-L-aspartate transport via ABC system
   L-alanyl-L-aspartate [extracellular space] + ATP [cytosol] + H2O [cytosol] → ADP [cytosol] + L-alanyl-L-aspartate [cytosol] + H+ [cytosol] + phosphate [cytosol]
   Genes: (469617.3.peg.1120 and 469617.3.peg.1122 and 469617.3.peg.1123 and 469617.3.peg.1124) or 469617.3.peg.1609 or (469617.3.peg.1699 and 469617.3.peg.3010 and 469617.3.peg.3014) or 469617.3.peg.1949 or 469617.3.peg.2170 or (469617.3.peg.2477 and 469617.3.peg.2480 and 469617.3.peg.2481) or 469617.3.peg.2679 or 469617.3.peg.351 or (469617.3.peg.354 and 469617.3.peg.356) or (469617.3.peg.774 and 469617.3.peg.775) or 469617.3.peg.79 or 469617.3.peg.802 or 469617.3.peg.917

10. L-alanyl-L-glutamine transport via ABC system
   L-alanyl-L-glutamine [extracellular space] + ATP [cytosol] + H2O [cytosol] → ADP [cytosol] + L-alanyl-L-glutamine [cytosol] + H+ [cytosol] + phosphate [cytosol]
   Genes: (469617.3.peg.1120 and 469617.3.peg.1122 and 469617.3.peg.1123 and 469617.3.peg.1124) or 469617.3.peg.1609 or (469617.3.peg.1699 and 469617.3.peg.3010 and 469617.3.peg.3014) or 469617.3.peg.1949 or 469617.3.peg.2170 or (469617.3.peg.2477 and 469617.3.peg.2480 and 469617.3.peg.2481) or 469617.3.peg.2679 or 469617.3.peg.351 or (469617.3.peg.354 and 469617.3.peg.356) or (469617.3.peg.774 and 469617.3.peg.775) or 469617.3.peg.79 or 469617.3.peg.802 or 469617.3.peg.917

11. L-alanyl-L-glutamate transport via ABC system
   L-alanyl-L-glutamate [extracellular space] + ATP [cytosol] + H2O [cytosol] → ADP [cytosol] + L-alanyl-L-glutamate [cytosol] + H+ [cytosol] + phosphate [cytosol]
   Genes: (469617.3.peg.1120 and 469617.3.peg.1122 and 469617.3.peg.1123 and 469617.3.peg.1124) or 469617.3.peg.1609 or (469617.3.peg.1699 and 469617.3.peg.3010 and 469617.3.peg.3014) or 469617.3.peg.1949 or 469617.3.peg.2170 or (469617.3.peg.2477 and 469617.3.peg.2480 and 469617.3.peg.2481) or 469617.3.peg.2679 or 469617.3.peg.351 or (469617.3.peg.354 and 469617.3.peg.356) or (469617.3.peg.774 and 469617.3.peg.775) or 469617.3.peg.79 or 469617.3.peg.802 or 469617.3.peg.917

12. L-alanylglycine transport via ABC system
   L-alanylglycine [extracellular space] + ATP [cytosol] + H2O [cytosol] → ADP [cytosol] + L-alanylglycine [cytosol] + H+ [cytosol] + phosphate [cytosol]
   Genes: (469617.3.peg.1120 and 469617.3.peg.1122 and 469617.3.peg.1123 and 469617.3.peg.1124) or 469617.3.peg.1609 or (469617.3.peg.1699 and 469617.3.peg.3010 and 469617.3.peg.3014) or 469617.3.peg.1949 or 469617.3.peg.2170 or (469617.3.peg.2477 and 469617.3.peg.2480 and 469617.3.peg.2481) or 469617.3.peg.2679 or 469617.3.peg.351 or (469617.3.peg.354 and 469617.3.peg.356) or (469617.3.peg.774 and 469617.3.peg.775) or 469617.3.peg.79 or 469617.3.peg.802 or 469617.3.peg.917

13. L-alanyl-L-histidine transport via ABC system
   L-alanyl-L-histidine [extracellular space] + ATP [cytosol] + H2O [cytosol] → ADP [cytosol] + L-alanyl-L-histidine [cytosol] + H+ [cytosol] + phosphate [cytosol]
   Genes: (469617.3.peg.1120 and 469617.3.peg.1122 and 469617.3.peg.1123 and 469617.3.peg.1124) or 469617.3.peg.1609 or (469617.3.peg.1699 and 469617.3.peg.3010 and 469617.3.peg.3014) or 469617.3.peg.1949 or 469617.3.peg.2170 or (469617.3.peg.2477 and 469617.3.peg.2480 and 469617.3.peg.2481) or 469617.3.peg.2679 or 469617.3.peg.351 or (469617.3.peg.354 and 469617.3.peg.356) or (469617.3.peg.774 and 469617.3.peg.775) or 469617.3.peg.79 or 469617.3.peg.802 or 469617.3.peg.917

14. L-alanyl-L-leucine transport via ABC system
   L-alanyl-L-leucine [extracellular space] + ATP [cytosol] + H2O [cytosol] → ADP [cytosol] + L-alanyl-L-leucine [cytosol] + H+ [cytosol] + phosphate [cytosol]
   Genes: (469617.3.peg.1120 and 469617.3.peg.1122 and 469617.3.peg.1123 and 469617.3.peg.1124) or 469617.3.peg.1609 or (469617.3.peg.1699 and 469617.3.peg.3010 and 469617.3.peg.3014) or 469617.3.peg.1949 or 469617.3.peg.2170 or (469617.3.peg.2477 and 469617.3.peg.2480 and 469617.3.peg.2481) or 469617.3.peg.2679 or 469617.3.peg.351 or (469617.3.peg.354 and 469617.3.peg.356) or (469617.3.peg.774 and 469617.3.peg.775) or 469617.3.peg.79 or 469617.3.peg.802 or 469617.3.peg.917

15. L-alanyl-L-threonine transport via ABC system
   L-alanyl-L-threonine [extracellular space] + ATP [cytosol] + H2O [cytosol] → ADP [cytosol] + L-alanyl-L-threonine [cytosol] + H+ [cytosol] + phosphate [cytosol]
   Genes: (469617.3.peg.1120 and 469617.3.peg.1122 and 469617.3.peg.1123 and 469617.3.peg.1124) or 469617.3.peg.1609 or (469617.3.peg.1699 and 469617.3.peg.3010 and 469617.3.peg.3014) or 469617.3.peg.1949 or 469617.3.peg.2170 or (469617.3.peg.2477 and 469617.3.peg.2480 and 469617.3.peg.2481) or 469617.3.peg.2679 or 469617.3.peg.351 or (469617.3.peg.354 and 469617.3.peg.356) or (469617.3.peg.774 and 469617.3.peg.775) or 469617.3.peg.79 or 469617.3.peg.802 or 469617.3.peg.917

16. L-Alanine Reversible Transport via Proton Symport
   L-alanine [extracellular space] + H+ [extracellular space] ⇌ L-alanine [cytosol] + H+ [cytosol]
   Genes: 469617.3.peg.960

17. Alanine-Sodium symporter
   L-alanine [extracellular space] + Sodium [extracellular space] ⇌ L-alanine [cytosol] + Sodium [cytosol]
   Genes: 469617.3.peg.1209 or 469617.3.peg.1858 or 469617.3.peg.376 or 469617.3.peg.417

18. Allatoin transport in via proton symport
   Allantoin [extracellular space] + H+ [extracellular space] ⇌ Allantoin [cytosol] + H+ [cytosol]
   Genes: 469617.3.peg.2250

19. arbutin transport via PEP:Pyr PTS
   Arbutin [extracellular space] + Phosphoenolpyruvate [cytosol] → Arbutin 6-phosphate [cytosol] + pyruvate [cytosol]
   Genes: (469617.3.peg.1163 and 469617.3.peg.1884 and 469617.3.peg.1885) or (469617.3.peg.1163 and 469617.3.peg.1884 and 469617.3.peg.1885 and 469617.3.peg.532 and 469617.3.peg.533)

20. L arginine transport in via proton symport
   L-argininium(1+) [extracellular space] + H+ [extracellular space] → L-argininium(1+) [cytosol] + H+ [cytosol]

21. Y+Lat2 Utilized Transport
   L-argininium(1+) [extracellular space] + Ornithine [cytosol] ⇌ L-argininium(1+) [cytosol] + Ornithine [extracellular space]
   Genes: 469617.3.peg.1715 or 469617.3.peg.339 or 469617.3.peg.413

22. L-asparagine reversible transport via proton symport
   L-asparagine [extracellular space] + H+ [extracellular space] ⇌ L-asparagine [cytosol] + H+ [cytosol]

23. arsenite transport via diffusion
   arsenite [extracellular space] ⇌ arsenite [cytosol]
   Genes: 469617.3.peg.648

24. Arsenate transport via permease
   arsenate [extracellular space] ⇌ arsenate [cytosol]
   Genes: 469617.3.peg.648

25. L-aspartate reversible transport via proton symport
   L-aspartate(1-) [extracellular space] + H+ [extracellular space] ⇌ L-aspartate(1-) [cytosol] + H+ [cytosol]

26. Transport of (R)-3-hydroxybutanoate [extraorganism-cytosol](passive)
   (R)-3-hydroxybutyrate [extracellular space] ⇌ (R)-3-hydroxybutyrate [cytosol]
   Genes: 469617.3.peg.1003 or 469617.3.peg.1040 or 469617.3.peg.2088

27. Biotin transport via ABC system
   ATP [cytosol] + Biotin [extracellular space] + H2O [cytosol] → ADP [cytosol] + Biotin [cytosol] + H+ [cytosol] + phosphate [cytosol]

28. Butanol transport via proton symport, reversible
   butanol [extracellular space] + H+ [extracellular space] ⇌ butanol [cytosol] + H+ [cytosol]

29. butanesulfonate transport via ABC system
   ATP [cytosol] + butanesulfonate [extracellular space] + H2O [cytosol] → ADP [cytosol] + butanesulfonate [cytosol] + H+ [cytosol] + phosphate [cytosol]
   Genes: 469617.3.peg.57 and 469617.3.peg.58 and 469617.3.peg.59

30. Butyrate Transport via Proton Symport, Reversible
   butyrate [extracellular space] + H+ [extracellular space] ⇌ butyrate [cytosol] + H+ [cytosol]
   Genes: 469617.3.peg.1180 or 469617.3.peg.1284 or 469617.3.peg.675

31. calcium transport via ABC system, EC 3.6.3, 3.6.3.8
   ATP [cytosol] + calcium(2+) [extracellular space] + H2O [cytosol] → ADP [cytosol] + calcium(2+) [cytosol] + H+ [cytosol] + phosphate [cytosol]

32. Cob(1)alamin transport via ABC system, EC 3.6.3.33
   ATP [cytosol] + Cob(I)alamin [extracellular space] + H2O [cytosol] → ADP [cytosol] + Cob(I)alamin [cytosol] + H+ [cytosol] + phosphate [cytosol]
   Genes: (469617.3.peg.2289 and 469617.3.peg.2534) or (469617.3.peg.2534 and 469617.3.peg.2535)

33. Cob(II)alamin transport via ABC system
   ATP [cytosol] + Cob(II)alamin [extracellular space] + H2O [cytosol] → ADP [cytosol] + Cob(II)alamin [cytosol] + H+ [cytosol] + phosphate [cytosol]
   Genes: (469617.3.peg.2289 and 469617.3.peg.2534) or (469617.3.peg.2534 and 469617.3.peg.2535)

34. cadmium transport out via ABC system, EC 3.6.3.3, 3.6.3.46
   ATP [cytosol] + Cadmium [cytosol] + H2O [cytosol] → ADP [cytosol] + Cadmium [extracellular space] + H+ [cytosol] + phosphate [cytosol]
   Genes: 469617.3.peg.2491 or 469617.3.peg.359 or 469617.3.peg.671

35. cellobiose transport via PEPPyr PTS
   cellobiose [extracellular space] + Phosphoenolpyruvate [cytosol] → 6-Phospho-beta-D-glucosyl-(1,4)-D-glucose [cytosol] + pyruvate [cytosol]
   Genes: 469617.3.peg.2722 and 469617.3.peg.2724 and 469617.3.peg.2725

36. L-cysteinylglycine transport via ABC system
   ATP [cytosol] + L-cysteinylglycine [extracellular space] + H2O [cytosol] → ADP [cytosol] + L-cysteinylglycine [cytosol] + H+ [cytosol] + phosphate [cytosol]
   Genes: (469617.3.peg.1120 and 469617.3.peg.1122 and 469617.3.peg.1123 and 469617.3.peg.1124) or 469617.3.peg.1609 or (469617.3.peg.1699 and 469617.3.peg.3010 and 469617.3.peg.3014) or 469617.3.peg.1949 or 469617.3.peg.2170 or (469617.3.peg.2477 and 469617.3.peg.2480 and 469617.3.peg.2481) or 469617.3.peg.2679 or 469617.3.peg.351 or (469617.3.peg.354 and 469617.3.peg.356) or (469617.3.peg.774 and 469617.3.peg.775) or 469617.3.peg.79 or 469617.3.peg.802 or 469617.3.peg.917

37. CO2 Transporter via Diffusion
   CO2 [extracellular space] ⇌ CO2 [cytosol]

38. cobalt transport in/out via permease (no H+)
   Co2+ [cytosol] ⇌ Co2+ [extracellular space]
   Genes: 469617.3.peg.1924 or 469617.3.peg.2008

39. chromate transport out via proton antiport
   chromate [cytosol] + H+ [extracellular space] ⇌ chromate [extracellular space] + H+ [cytosol]
   Genes: 469617.3.peg.423

40. cytosine transport in via proton symport
   cytosine [extracellular space] + H+ [extracellular space] → cytosine [cytosol] + H+ [cytosol]
   Genes: 469617.3.peg.2250

41. L-cysteine reversible transport via proton symport
   L-cysteine [extracellular space] + H+ [extracellular space] ⇌ L-cysteine [cytosol] + H+ [cytosol]

42. D-Alanine Transport via Proton Symport
   D-alanine [extracellular space] + H+ [extracellular space] ⇌ D-alanine [cytosol] + H+ [cytosol]
   Genes: 469617.3.peg.960

43. 2-dehydro-3-deoxy-D-gluconate transport via proton symport, reversible
   2-Dehydro-3-deoxy-D-gluconate [extracellular space] + H+ [extracellular space] ⇌ 2-Dehydro-3-deoxy-D-gluconate [cytosol] + H+ [cytosol]
   Genes: 469617.3.peg.2327 or 469617.3.peg.2867

44. Deoxyribose transport via ABC system
   ATP [cytosol] + 2-deoxy-D-ribose [extracellular space] + H2O [cytosol] → ADP [cytosol] + 2-deoxy-D-ribose [cytosol] + H+ [cytosol] + phosphate [cytosol]
   Genes: 469617.3.peg.1081 or (469617.3.peg.1142 and 469617.3.peg.1143) or (469617.3.peg.1213 and 469617.3.peg.1214 and 469617.3.peg.1215) or (469617.3.peg.1629 and 469617.3.peg.1630 and 469617.3.peg.1631 and 469617.3.peg.1632)

45. D-Lactate Transport via Proton Symport
   H+ [extracellular space] + (R)-lactate [extracellular space] ⇌ H+ [cytosol] + (R)-lactate [cytosol]

46. Na+ lactate / malate H+ antiporter
   H+ [cytosol] + (R)-lactate [extracellular space] + (S)-malate(2-) [cytosol] + Sodium [extracellular space] ⇌ H+ [extracellular space] + (R)-lactate [cytosol] + (S)-malate(2-) [extracellular space] + Sodium [cytosol]
   Genes: 469617.3.peg.1370 and 469617.3.peg.1371

47. malate-H+/na1[c]-lactate antiporter
   2 H+ [extracellular space] + (S)-lactate [cytosol] + (S)-malate(2-) [extracellular space] + Sodium [cytosol] ⇌ 2 H+ [cytosol] + (S)-lactate [extracellular space] + (S)-malate(2-) [cytosol] + Sodium [extracellular space]
   Genes: 469617.3.peg.1370 and 469617.3.peg.1371

48. na1[c]/malate symporter
   (S)-malate(2-) [extracellular space] + Sodium [extracellular space] ⇌ (S)-malate(2-) [cytosol] + Sodium [cytosol]
   Genes: 469617.3.peg.1370 and 469617.3.peg.1371

49. Ethanolamine transport in via proton symport
   etha [extracellular space] + H+ [extracellular space] → Ethanolamine [cytosol] + H+ [cytosol]
   Genes: 469617.3.peg.2117

50. ethanesulfonate transport via ABC system
   ATP [cytosol] + ethanesulfonate [extracellular space] + H2O [cytosol] → ADP [cytosol] + ethanesulfonate [cytosol] + H+ [cytosol] + phosphate [cytosol]
   Genes: 469617.3.peg.57 and 469617.3.peg.58 and 469617.3.peg.59

51. Ethanol Reversible Transport
   ethanol [extracellular space] ⇌ ethanol [cytosol]

52. iron (II) transport via ABC system
   ATP [cytosol] + Fe2+ [extracellular space] + H2O [cytosol] → ADP [cytosol] + Fe2+ [cytosol] + H+ [cytosol] + phosphate [cytosol]
   Genes: 469617.3.peg.872

53. iron (III) transport via ABC system, EC 3.6.3.30
   ATP [cytosol] + Fe3+ [extracellular space] + H2O [cytosol] → ADP [cytosol] + Fe3+ [cytosol] + H+ [cytosol] + phosphate [cytosol]

54. iron (III) dicitrate transport via ABC system
   ATP [cytosol] + 2 Citrate [extracellular space] + Fe3+ [extracellular space] + H2O [cytosol] → ADP [cytosol] + 2 Citrate [cytosol] + Fe3+ [cytosol] + H+ [cytosol] + phosphate [cytosol]
   Genes: 469617.3.peg.2290

55. formate transport in via proton symport
   Formate [extracellular space] + H+ [extracellular space] ⇌ Formate [cytosol] + H+ [cytosol]

56. D-fructose transport via PEP:Pyr PTS
   D-Fructose [extracellular space] + Phosphoenolpyruvate [cytosol] → D-Fructose 1-phosphate [cytosol] + pyruvate [cytosol]
   Genes: (469617.3.peg.152 and 469617.3.peg.153 and 469617.3.peg.1884 and 469617.3.peg.1885) or (469617.3.peg.152 and 469617.3.peg.153 and 469617.3.peg.1884 and 469617.3.peg.1885 and 469617.3.peg.532 and 469617.3.peg.533)

57. fumarate reversible transport via symport
   Fumarate [extracellular space] + H+ [extracellular space] ⇌ Fumarate [cytosol] + H+ [cytosol]
   Genes: 469617.3.peg.1275 or 469617.3.peg.558

58. Galactitol transport via PEP:Pyr PTS
   galactitol [extracellular space] + Phosphoenolpyruvate [cytosol] → Galactitol 1-phosphate [cytosol] + pyruvate [cytosol]
   Genes: (469617.3.peg.1884 and 469617.3.peg.1885 and 469617.3.peg.532 and 469617.3.peg.533 and 469617.3.peg.726 and 469617.3.peg.727 and 469617.3.peg.728) or (469617.3.peg.1884 and 469617.3.peg.1885 and 469617.3.peg.726 and 469617.3.peg.727 and 469617.3.peg.728)

59. D-galactose transport via ABC system, EC 3.6.3.17
   ATP [cytosol] + D-Galactose [extracellular space] + H2O [cytosol] → ADP [cytosol] + D-Galactose [cytosol] + H+ [cytosol] + phosphate [cytosol]
   Genes: 469617.3.peg.1324 and 469617.3.peg.1325 and 469617.3.peg.1326

60. D-glucose transport via ABC system, EC 3.6.3.17
   ATP [cytosol] + D-glucose [extracellular space] + H2O [cytosol] → ADP [cytosol] + D-glucose [cytosol] + H+ [cytosol] + phosphate [cytosol]

61. D-glucose transport via PEP:Pyr PTS
   D-glucose [extracellular space] + Phosphoenolpyruvate [cytosol] → D-Glucose 6-phosphate [cytosol] + pyruvate [cytosol]
   Genes: (469617.3.peg.1884 and 469617.3.peg.1885 and 469617.3.peg.2185) or (469617.3.peg.1884 and 469617.3.peg.1885 and 469617.3.peg.2185 and 469617.3.peg.2605) or (469617.3.peg.1884 and 469617.3.peg.1885 and 469617.3.peg.2185 and 469617.3.peg.2605 and 469617.3.peg.532 and 469617.3.peg.533) or 469617.3.peg.2185 or (469617.3.peg.2185 and 469617.3.peg.2605) or (469617.3.peg.2185 and 469617.3.peg.532 and 469617.3.peg.533) or 469617.3.peg.525 or 469617.3.peg.666 or 469617.3.peg.731

62. L-glutamine reversible transport via proton symport
   L-glutamine [extracellular space] + H+ [extracellular space] ⇌ L-glutamine [cytosol] + H+ [cytosol]

63. Glutarate transport via proton symport, reversible
   Glutarate [extracellular space] + H+ [extracellular space] ⇌ Glutarate [cytosol] + H+ [cytosol]

64. L-glutamate transport via proton symport, reversible
   L-glutamate(1-) [extracellular space] + H+ [extracellular space] ⇌ L-glutamate(1-) [cytosol] + H+ [cytosol]
   Genes: 469617.3.peg.1036 or 469617.3.peg.1511 or 469617.3.peg.1904 or (469617.3.peg.1992 and 469617.3.peg.566)

65. Glycyl-L-asparagine transport via ABC system
   ATP [cytosol] + Glycyl-L-asparagine [extracellular space] + H2O [cytosol] → ADP [cytosol] + Glycyl-L-asparagine [cytosol] + H+ [cytosol] + phosphate [cytosol]
   Genes: (469617.3.peg.1120 and 469617.3.peg.1122 and 469617.3.peg.1123 and 469617.3.peg.1124) or 469617.3.peg.1609 or (469617.3.peg.1699 and 469617.3.peg.3010 and 469617.3.peg.3014) or 469617.3.peg.1949 or 469617.3.peg.2170 or (469617.3.peg.2477 and 469617.3.peg.2480 and 469617.3.peg.2481) or 469617.3.peg.2679 or 469617.3.peg.351 or (469617.3.peg.354 and 469617.3.peg.356) or (469617.3.peg.774 and 469617.3.peg.775) or 469617.3.peg.79 or 469617.3.peg.802 or 469617.3.peg.917

66. Glycyl-L-aspartate transport via ABC system
   ATP [cytosol] + Glycyl-L-aspartate [extracellular space] + H2O [cytosol] → ADP [cytosol] + Glycyl-L-aspartate [cytosol] + H+ [cytosol] + phosphate [cytosol]
   Genes: (469617.3.peg.1120 and 469617.3.peg.1122 and 469617.3.peg.1123 and 469617.3.peg.1124) or 469617.3.peg.1609 or (469617.3.peg.1699 and 469617.3.peg.3010 and 469617.3.peg.3014) or 469617.3.peg.1949 or 469617.3.peg.2170 or (469617.3.peg.2477 and 469617.3.peg.2480 and 469617.3.peg.2481) or 469617.3.peg.2679 or 469617.3.peg.351 or (469617.3.peg.354 and 469617.3.peg.356) or (469617.3.peg.774 and 469617.3.peg.775) or 469617.3.peg.79 or 469617.3.peg.802 or 469617.3.peg.917

67. Glycine betaine transport via ABC system
   ATP [cytosol] + glycine betaine [extracellular space] + H2O [cytosol] → ADP [cytosol] + glycine betaine [cytosol] + H+ [cytosol] + phosphate [cytosol]
   Genes: 469617.3.peg.297 or (469617.3.peg.616 and 469617.3.peg.617)

68. sn-Glycerol 3-phosphate transport via ABC system, EC 3.6.3.20
   ATP [cytosol] + Glycerol 3-phosphate [extracellular space] + H2O [cytosol] → ADP [cytosol] + Glycerol 3-phosphate [cytosol] + H+ [cytosol] + phosphate [cytosol]
   Genes: 469617.3.peg.2743

69. Gly-Cys ABC transporter
   ATP [cytosol] + Gly-Cys [extracellular space] + H2O [cytosol] → ADP [cytosol] + Gly-Cys [cytosol] + H+ [cytosol] + phosphate [cytosol]
   Genes: (469617.3.peg.1120 and 469617.3.peg.1122 and 469617.3.peg.1123 and 469617.3.peg.1124) or 469617.3.peg.1609 or (469617.3.peg.1699 and 469617.3.peg.3010 and 469617.3.peg.3014) or 469617.3.peg.1949 or 469617.3.peg.2170 or (469617.3.peg.2477 and 469617.3.peg.2480 and 469617.3.peg.2481) or 469617.3.peg.2679 or 469617.3.peg.351 or (469617.3.peg.354 and 469617.3.peg.356) or (469617.3.peg.774 and 469617.3.peg.775) or 469617.3.peg.79 or 469617.3.peg.802 or 469617.3.peg.917

70. Glycerol Transport via Channel
   Glycerol [cytosol] ⇌ Glycerol [extracellular space]
   Genes: 469617.3.peg.216 or 469617.3.peg.2640

71. Glycyl-L-glutamine transport via ABC system
   ATP [cytosol] + Glycyl-L-glutamine [extracellular space] + H2O [cytosol] → ADP [cytosol] + Glycyl-L-glutamine [cytosol] + H+ [cytosol] + phosphate [cytosol]
   Genes: (469617.3.peg.1120 and 469617.3.peg.1122 and 469617.3.peg.1123 and 469617.3.peg.1124) or 469617.3.peg.1609 or (469617.3.peg.1699 and 469617.3.peg.3010 and 469617.3.peg.3014) or 469617.3.peg.1949 or 469617.3.peg.2170 or (469617.3.peg.2477 and 469617.3.peg.2480 and 469617.3.peg.2481) or 469617.3.peg.2679 or 469617.3.peg.351 or (469617.3.peg.354 and 469617.3.peg.356) or (469617.3.peg.774 and 469617.3.peg.775) or 469617.3.peg.79 or 469617.3.peg.802 or 469617.3.peg.917

72. Glycyl-L-glutamate transport via ABC system
   ATP [cytosol] + Glycyl-L-glutamate [extracellular space] + H2O [cytosol] → ADP [cytosol] + Glycyl-L-glutamate [cytosol] + H+ [cytosol] + phosphate [cytosol]
   Genes: (469617.3.peg.1120 and 469617.3.peg.1122 and 469617.3.peg.1123 and 469617.3.peg.1124) or 469617.3.peg.1609 or (469617.3.peg.1699 and 469617.3.peg.3010 and 469617.3.peg.3014) or 469617.3.peg.1949 or 469617.3.peg.2170 or (469617.3.peg.2477 and 469617.3.peg.2480 and 469617.3.peg.2481) or 469617.3.peg.2679 or 469617.3.peg.351 or (469617.3.peg.354 and 469617.3.peg.356) or (469617.3.peg.774 and 469617.3.peg.775) or 469617.3.peg.79 or 469617.3.peg.802 or 469617.3.peg.917

Subsystem: Transport, extracellular